One subsystem of RU47_model (JuanJ092/RU47-modelos), a genome-scale metabolic model of an organism or community that the file does not name: 322 reactions and 308 genes (part 3 of 3).
The model file names no subsystems; reactions are grouped by the subsystem or pathway that their identifiers have in BiGG, VMH, KEGG or MetaCyc, so a group may be only a fragment of its pathway.

- H+ [periplasm] + L-Proline [periplasm] → H+ [cytosol] + L-Proline [cytosol]. L-proline reversible transport via proton symport (periplasm), encoded by WP_057712384.1 or WP_057712720.1 or WP_090453292.1 or WP_090454944.1. Rhea 28963, 28964; MetaNetX MNXR103211.
- Sodium [periplasm] + L-Proline [periplasm] → Sodium [cytosol] + L-Proline [cytosol]. Na+/Proline-L symporter (periplasm), encoded by WP_090452757.1. Rhea 28967, 28968; MetaNetX MNXR103197.
- ATP [cytosol] + H2O [cytosol] + Putrescine [periplasm] → ADP [cytosol] + H+ [cytosol] + Phosphate [cytosol] + Putrescine [cytosol]. Putrescine transport via ABC system (periplasm) (EC 3.6.3.31), encoded by WP_057713479.1 or (WP_057714359.1 and WP_057716218.1) or (WP_007981819.1 and WP_090455670.1 and WP_090457669.1) or (WP_057714359.1 and WP_057716218.1 and WP_057716221.1) or (WP_007980200.1 and WP_007980201.1 and WP_046039490.1 and WP_057713080.1) or (WP_007981819.1 and WP_057714359.1 and WP_090455670.1 and WP_093999549.1) or (WP_007981819.1 and WP_090455670.1 and WP_090457669.1 and WP_093999549.1) or (WP_057712854.1 and WP_057714933.1 and WP_090452027.1 and WP_191622238.1) or (WP_057712854.1 and WP_090452027.1 and WP_090452029.1 and WP_191622238.1) or (WP_057712854.1 and WP_090452027.1 and WP_090452031.1 and WP_191622238.1) or (WP_057712854.1 and WP_090452027.1 and WP_090452201.1 and WP_191622238.1) or (WP_057712854.1 and WP_090452027.1 and WP_090455271.1 and WP_191622238.1) or (WP_057714359.1 and WP_057716218.1 and WP_057716220.1 and WP_057716221.1) or (WP_057714359.1 and WP_090455669.1 and WP_090455670.1 and WP_093999549.1). Rhea 29995, 29996; MetaNetX MNXR103338.
- Ornithine [cytosol] + Putrescine [periplasm] ⇌ Ornithine [periplasm] + Putrescine [cytosol]. Putrescine/ornithine antiporter (periplasm), encoded by WP_090454781.1. Rhea 28827, 28828; MetaNetX MNXR103336.
- L-Arginine [periplasm] + Ornithine [cytosol] ⇌ L-Arginine [cytosol] + Ornithine [periplasm]. Arginine/ornithine antiporter (periplasm), encoded by WP_057713531.1 or WP_090457431.1. Rhea 34991, 34992; MetaNetX MNXR95946.
- L-Arginine [cytosol] + H+ [periplasm] → L-Arginine [periplasm] + H+ [cytosol]. L-arginine transport out via proton antiport (cytoplasm to periplasm), encoded by WP_057713460.1. MetaNetX MNXR95954.
- L-Arginine [periplasm] + ATP [cytosol] + H2O [cytosol] → ADP [cytosol] + L-Arginine [cytosol] + H+ [cytosol] + Phosphate [cytosol]. L-arginine transport via ABC system (periplasm) (EC 3.6.3.21), encoded by WP_057713911.1 or WP_090455764.1 or (WP_090452084.1 and WP_090452085.1) or (WP_057716131.1 and WP_090455211.1 and WP_090455213.1) or (WP_090455211.1 and WP_090455213.1 and WP_090455215.1) or (WP_007989979.1 and WP_008018591.1 and WP_057713401.1 and WP_090457576.1) or (WP_015096506.1 and WP_056724133.1 and WP_056724135.1 and WP_057713607.1) or (WP_057716127.1 and WP_090455211.1 and WP_090455213.1 and WP_090455215.1) or (WP_090455211.1 and WP_090455213.1 and WP_090455215.1 and WP_090456270.1) or (WP_090455211.1 and WP_090455213.1 and WP_090455215.1 and WP_408003806.1). Rhea 29879, 29880; MetaNetX MNXR95952.
- L-Arginine [periplasm] + H+ [periplasm] → L-Arginine [cytosol] + H+ [cytosol]. L lysine transport in via proton symport  periplasm, encoded by WP_090455094.1.
- ATP [cytosol] + H2O [cytosol] + Ornithine [periplasm] → ADP [cytosol] + H+ [cytosol] + Ornithine [cytosol] + Phosphate [cytosol]. Ornithine transport via ABC system (periplasm) (EC 3.6.3.21), encoded by (WP_057716131.1 and WP_090455211.1 and WP_090455213.1) or (WP_090455211.1 and WP_090455213.1 and WP_090455215.1) or (WP_007972784.1 and WP_015093060.1 and WP_015093061.1 and WP_057712426.1) or (WP_015096506.1 and WP_056724133.1 and WP_056724135.1 and WP_057713607.1) or (WP_057716127.1 and WP_090455211.1 and WP_090455213.1 and WP_090455215.1) or (WP_090455211.1 and WP_090455213.1 and WP_090455215.1 and WP_090456270.1) or (WP_090455211.1 and WP_090455213.1 and WP_090455215.1 and WP_408003806.1). Rhea 29883, 29884; MetaNetX MNXR102222.
- H+ [periplasm] + Putrescine [periplasm] → H+ [cytosol] + Putrescine [cytosol]. Putrescine transport in via proton symport, encoded by WP_090453306.1 or WP_090454781.1. Rhea 28891, 28892; MetaNetX MNXR103340.
- H+ [periplasm] + Pyruvate [periplasm] → H+ [cytosol] + Pyruvate [cytosol]. Pyruvate reversible transport via proton symport (periplasm), no gene assigned. MetaNetX MNXR103385.
- P-methyltoluene [periplasm] → P-methyltoluene [cytosol]. P methyltoluene passive diffusion, no gene assigned. MetaNetX MNXR103388.
- Quinate [periplasm] ⇌ Quinate [cytosol]. Quinate transport (periplasm), no gene assigned. Rhea 35195, 35196; MetaNetX MNXR103397.
- H+ [periplasm] + Quinate [periplasm] → H+ [cytosol] + Quinate [cytosol]. Quinateproton symport transport, encoded by WP_090454944.1. MetaNetX MNXR103399.
- 3 Hydroxyhexadecanoic acid [periplasm] ⇌ 3 Hydroxyhexadecanoic acid [cytosol]. R 3 Hydroxy acid transport diffusion C160   periplasm, no gene assigned.
- 3 Hydroxypentanoic acid [periplasm] ⇌ 3 Hydroxypentanoic acid [cytosol]. R 3 Hydroxy acid transport diffusion C50   periplasm, no gene assigned.
- 3 Hydroxy 5 phenylpentanoic acic [periplasm] ⇌ 3 Hydroxy 5 phenylpentanoic acic [cytosol]. R 3 Hydroxyphenyl acid transport diffusion C50   periplasm, no gene assigned.
- 3 Hydroxy 4 acetylthiobutanoic acid [periplasm] ⇌ 3 Hydroxy 4 acetylthiobutanoic acid [cytosol]. R 3 Hydroxyacetylthio acid transport diffusion C40   periplasm, no gene assigned.
- ATP [cytosol] + H2O [cytosol] + D-Ribose [periplasm] → ADP [cytosol] + H+ [cytosol] + Phosphate [cytosol] + D-Ribose [cytosol]. D-ribose transport via ABC system (periplasm) (EC 3.6.3.17), encoded by WP_090452964.1 or WP_090455657.1 or WP_090455835.1 or (WP_090452963.1 and WP_090455657.1) or (WP_090455835.1 and WP_090455863.1) or (WP_090452963.1 and WP_090452964.1 and WP_090455657.1) or (WP_090455835.1 and WP_090455837.1 and WP_159439186.1) or (WP_057715542.1 and WP_057715545.1 and WP_057715547.1 and WP_090454253.1). Rhea 29903, 29904; MetaNetX MNXR104034.
- ATP [cytosol] + H2O [cytosol] + Salmochelin-S4 [cytosol] → ADP [cytosol] + H+ [cytosol] + Phosphate [cytosol] + Salmochelin-S4 [periplasm]. Salmochelin S4 transport via ABC system periplasm, encoded by WP_057712552.1. MetaNetX MNXR104260.
- H+ [periplasm] + Shikimate [periplasm] → H+ [cytosol] + Shikimate [cytosol]. Shikimate transport in via proton symport (periplasm), encoded by WP_090454944.1 or WP_090456977.1. Rhea 28971, 28972; MetaNetX MNXR104393.
- ATP [cytosol] + H2O [cytosol] + Sulfite [periplasm] → ADP [cytosol] + H+ [cytosol] + Phosphate [cytosol] + Sulfite [cytosol]. Sulfite transport via ABC system (periplasm), encoded by WP_090453647.1 or (WP_007972954.1 and WP_007972956.1 and WP_090452432.1 and WP_090452434.1) or (WP_007972954.1 and WP_007972956.1 and WP_090452434.1 and WP_090453867.1). MetaNetX MNXR104458.
- 2 H+ [periplasm] + Succinate [periplasm] → 2 H+ [cytosol] + Succinate [cytosol]. Succinate transport via proton symport (2 H) (periplasm), encoded by WP_057713642.1 or WP_090451504.1 or WP_090454505.1. Rhea 29303, 29304; MetaNetX MNXR104620.
- ATP [cytosol] + H2O [cytosol] + Sulfoacetate [periplasm] → ADP [cytosol] + H+ [cytosol] + Phosphate [cytosol] + Sulfoacetate [cytosol]. Sulfoacetate transport via ABC system (periplasm), encoded by WP_090452446.1 or (WP_090451570.1 and WP_090452383.1) or (WP_090452446.1 and WP_090453647.1) or (WP_057712844.1 and WP_090452038.1 and WP_090452039.1) or (WP_090452506.1 and WP_090452508.1 and WP_090452510.1). MetaNetX MNXR104645.
- ATP [cytosol] + H2O [cytosol] + Taurine [periplasm] → ADP [cytosol] + H+ [cytosol] + Phosphate [cytosol] + Taurine [cytosol]. Taurine transport via ABC system (periplasm) (EC 3.6.3.36), encoded by (WP_090451570.1 and WP_090452383.1) or (WP_090452050.1 and WP_090453647.1) or (WP_090452050.1 and WP_090453649.1) or (WP_057712844.1 and WP_090452038.1 and WP_090452039.1) or (WP_090452050.1 and WP_090453647.1 and WP_090453649.1) or (WP_090452506.1 and WP_090452508.1 and WP_090452510.1). Rhea 14613, 14614; MetaNetX MNXR104732.
- Thiocyanate [periplasm] ⇌ Thiocyanate [cytosol]. Thiocyanate transport via diffusion  periplasm to periplasm, spontaneous (no gene).
- H+ [periplasm] + Thymine [periplasm] → H+ [cytosol] + Thymine [cytosol]. Thymine transport out via proton antiport  periplasm, encoded by WP_090454977.1.
- 2 4 6 Trinitrotoluene [periplasm] → 2 4 6 Trinitrotoluene [cytosol]. Trinitrotoluene transport via diffusion  periplasm to cytosol  irreversible, no gene assigned.
- H+ [periplasm] + Tetracycline [periplasm] → H+ [cytosol] + Tetracycline [cytosol]. Tetracycline transport, no gene assigned.
- H+ [periplasm] + Uracil [periplasm] → H+ [cytosol] + Uracil [cytosol]. Uracil transport in via proton symport (periplasm), encoded by WP_057713328.1 or WP_090453974.1 or WP_090454202.1 or WP_090455077.1. Rhea 29239, 29240; MetaNetX MNXR105148.
- 2 H+ [periplasm] + Urea [periplasm] → 2 H+ [cytosol] + Urea [cytosol]. Urea reversible transport via proton symport  2 H, encoded by WP_090457776.1.
- Urea [periplasm] ⇌ Urea [cytosol]. Urea transport via facilitate diffusion (periplasm), encoded by WP_090457548.1. Rhea 32799, 32800; MetaNetX MNXR105156.
- H+ [periplasm] + Vanillate [periplasm] → H+ [cytosol] + Vanillate [cytosol]. Vanillateproton symport transport, encoded by WP_090452710.1. MetaNetX MNXR105192.
- H+ [periplasm] + Vanillin [periplasm] → H+ [cytosol] + Vanillin [cytosol]. Vanillinproton symport transport, encoded by WP_090452710.1. MetaNetX MNXR105211.
- H+ [periplasm] + Xanthine [periplasm] → H+ [cytosol] + Xanthine [cytosol]. Xanthine transport in via proton symport (periplasm), encoded by WP_057713328.1 or WP_090453974.1 or WP_090454202.1 or WP_090455077.1. Rhea 29663, 29664; MetaNetX MNXR105227.
- Xanthine [periplasm] ⇌ Xanthine [cytosol]. Xanthine reversible transport (periplasm), no gene assigned. MetaNetX MNXR105226.
- ATP [cytosol] + H2O [cytosol] + D-Xylose [periplasm] → ADP [cytosol] + H+ [cytosol] + Phosphate [cytosol] + D-Xylose [cytosol]. D-xylose transport via ABC system (periplasm), encoded by WP_090455837.1 or WP_090455863.1. Rhea 29899, 29900; MetaNetX MNXR105268.
- H+ [periplasm] + D-Xylose [periplasm] → H+ [cytosol] + D-Xylose [cytosol]. D-xylose transport in via proton symport (periplasm), encoded by WP_090455895.1. Rhea 28959, 28960; MetaNetX MNXR105271.
- H+ [periplasm] + Potassium [periplasm] + Zinc [cytosol] → H+ [cytosol] + Potassium [cytosol] + Zinc [periplasm]. Zinc transport out via antiport (periplasm), encoded by WP_090454208.1 or (WP_090453356.1 and WP_090453358.1). MetaNetX MNXR105279.
- 4-Hydroxybenzoate [cytosol] + H+ [periplasm] → 4-Hydroxybenzoate [periplasm] + H+ [cytosol]. 4-hydroxybenzoate transport out via antiporter, encoded by WP_090452410.1 and WP_090452412.1.
- 4-Hydroxybenzoate [periplasm] + H+ [periplasm] → 4-Hydroxybenzoate [cytosol] + H+ [cytosol]. UHBZ1t LPAREN pp RPAREN, encoded by WP_057716092.1. MetaNetX MNXR105109.
- L-Arabinose [periplasm] + ATP [cytosol] + H2O [cytosol] → ADP [cytosol] + L-Arabinose [cytosol] + H+ [cytosol] + Phosphate [cytosol]. L-arabinose transport via ABC system (periplasm) (EC 3.6.3.17), encoded by WP_090457185.1 and WP_090457187.1 and WP_090457976.1. MetaNetX MNXR95935.
- L-Arabinose [cytosol] + H+ [periplasm] → L-Arabinose [periplasm] + H+ [cytosol]. L-arabinose transport via proton antiport (periplasm), encoded by WP_090451683.1 or WP_090451889.1 or WP_090453571.1. MetaNetX MNXR95937.
- ATP [cytosol] + Choline [periplasm] + H2O [cytosol] → ADP [cytosol] + Choline [cytosol] + H+ [cytosol] + Phosphate [cytosol]. Choline transport via ABC system (periplasm), encoded by (WP_047534342.1 and WP_057712981.1 and WP_057716544.1) or (WP_057716454.1 and WP_057716455.1 and WP_090453059.1) or (WP_057716455.1 and WP_057716456.1 and WP_090453059.1). Rhea 38715, 38716; MetaNetX MNXR96691.
- Choline [cytosol] + H+ [periplasm] → Choline [periplasm] + H+ [cytosol]. Choline transport via proton antiport (periplasm), encoded by WP_090452780.1.
- Choline [periplasm] + Sodium [periplasm] → Choline [cytosol] + Sodium [cytosol]. Choline  sodium cotransport, encoded by WP_167362882.1 or WP_224795436.1.
- Citrate [cytosol] + H+ [periplasm] → Citrate [periplasm] + H+ [cytosol]. Citrate transport out via proton antiport (periplasm), no gene assigned. MetaNetX MNXR96747.
- Citrate [periplasm] + Sodium [periplasm] → Citrate [cytosol] + Sodium [cytosol]. Citrate transport via sodium symport  periplasm, encoded by WP_057716033.1 and WP_090453659.1 and WP_090453661.1.
- Citrate [periplasm] + H+ [periplasm] → Citrate [cytosol] + H+ [cytosol]. Citrate proton symport periplasm, encoded by WP_008045759.1 or WP_090454494.1 or WP_090454507.1 or WP_090456097.1. Rhea 32123, 32124; MetaNetX MNXR96746.
- Citrate [periplasm] → Citrate [cytosol]. Citrate transport periplasm, encoded by WP_090454821.1 and WP_090455805.1. Rhea 33183, 33184; MetaNetX MNXR96756.
- ATP [cytosol] + D-Carnitine [periplasm] + H2O [cytosol] → ADP [cytosol] + D-Carnitine [cytosol] + H+ [cytosol] + Phosphate [cytosol]. D-carnitine transport via ABC system (periplasm), encoded by (WP_052961897.1 and WP_057712387.1) or (WP_052961897.1 and WP_057712387.1 and WP_090452627.1) or (WP_052961897.1 and WP_057712387.1 and WP_090454905.1). MetaNetX MNXR96902.
- D-Carnitine [cytosol] + L-Carnitine [periplasm] → D-Carnitine [periplasm] + L-Carnitine [cytosol]. L-carnitine/D-carnitine antiporter (periplasm), no gene assigned. MetaNetX MNXR96909.
- D-Carnitine [periplasm] + H+ [periplasm] → D-Carnitine [cytosol] + H+ [cytosol]. D-carnitine outward transport (H+ antiport), encoded by WP_057712720.1 or WP_090454944.1. MetaNetX MNXR96903.
- ATP [cytosol] + Chromate [periplasm] + H2O [cytosol] → ADP [cytosol] + Chromate [cytosol] + H+ [cytosol] + Phosphate [cytosol]. Chromate transport via ABC system (periplasm), encoded by WP_090453647.1 or (WP_007972954.1 and WP_007972956.1 and WP_090452432.1 and WP_090452434.1) or (WP_007972954.1 and WP_007972956.1 and WP_090452434.1 and WP_090453867.1). MetaNetX MNXR96912.
- Chromate [cytosol] + H+ [periplasm] → Chromate [periplasm] + H+ [cytosol]. Chromate transport out via proton antiport (cytoplasm to periplasm), encoded by WP_090456140.1. MetaNetX MNXR96913.
- ATP [cytosol] + L-Cysteine [cytosol] + H2O [cytosol] → ADP [cytosol] + L-Cysteine [periplasm] + H+ [cytosol] + Phosphate [cytosol]. L-cysteine export via ABC system (cytoplasm to periplasm) (EC 3.6.3.21), encoded by WP_057712552.1. Rhea 29783, 29784; MetaNetX MNXR97026.
- ATP [cytosol] + L-Cysteine [periplasm] + H2O [cytosol] → ADP [cytosol] + L-Cysteine [cytosol] + H+ [cytosol] + Phosphate [cytosol]. L-cysteine uptake via ABC system (periplasm) (EC 3.6.3.21), encoded by (WP_007983131.1 and WP_057712481.1 and WP_090452489.1) or (WP_057713911.1 and WP_090455760.1 and WP_090455762.1). Rhea 29783, 29784; MetaNetX MNXR97025.
- L-Cysteine [cytosol] → L-Cysteine [periplasm]. L-cysteine export via facilitated transport, encoded by WP_057714030.1 or WP_057715964.1 or WP_090453149.1 or WP_090455452.1 or WP_090456994.1. Rhea 29655, 29656; MetaNetX MNXR97029.
- D Arabinose [periplasm] + ATP [cytosol] + H2O [cytosol] → ADP [cytosol] + D Arabinose [cytosol] + H+ [cytosol] + Phosphate [cytosol]. D-arabinose transport via ABC system (periplasm), encoded by WP_090457185.1 and WP_090457187.1 and WP_090457976.1. MetaNetX MNXR95934.
- D Arabinose [cytosol] + H+ [periplasm] → D Arabinose [periplasm] + H+ [cytosol]. D-arabinose transport via proton antiport (periplasm), encoded by WP_090451889.1 or WP_090453571.1. MetaNetX MNXR97149.
- Fe2+ [periplasm] + GTP [cytosol] + H2O [cytosol] → Fe2+ [cytosol] + GDP [cytosol] + H+ [cytosol] + Phosphate [cytosol]. Iron (II) transport via ABC system (GTP) (periplasm), encoded by WP_057713313.1. MetaNetX MNXR99502.
- Fe2+ [cytosol] + H+ [periplasm] + Potassium [periplasm] → Fe2+ [periplasm] + H+ [cytosol] + Potassium [cytosol]. Iron(II) transport out via antiport (periplasm), encoded by WP_090454208.1 or (WP_090453356.1 and WP_090453358.1). MetaNetX MNXR99507.
- Formate [periplasm] + H+ [periplasm] → Formate [cytosol] + H+ [cytosol]. Formate transport via proton symport (uptake only, periplasm), encoded by WP_090451891.1. MetaNetX MNXR99621.
- Formate [cytosol] → Formate [periplasm]. Formate transport via diffusion (cytoplasm to periplasm), no gene assigned. Rhea 29679, 29680; MetaNetX MNXR99620.
- Formate [cytosol] + Oxalate [periplasm] ⇌ Formate [periplasm] + Oxalate [cytosol]. Oxalate:Formate antiporter (periplasm), encoded by WP_090452591.1. MetaNetX MNXR102242.
- ATP [cytosol] + Glycine betaine [periplasm] + H2O [cytosol] → ADP [cytosol] + Glycine betaine [cytosol] + H+ [cytosol] + Phosphate [cytosol]. Glycine betaine transport via ABC system (periplasm), encoded by (WP_047534342.1 and WP_057712981.1 and WP_057716544.1) or (WP_047534342.1 and WP_057715833.1 and WP_057716544.1) or (WP_052961897.1 and WP_057712387.1 and WP_090454905.1) or (WP_057716454.1 and WP_057716455.1 and WP_090453059.1) or (WP_057716455.1 and WP_057716456.1 and WP_090453059.1). Rhea 32783, 32784; MetaNetX MNXR100314.
- Glycine betaine [cytosol] + H+ [periplasm] → Glycine betaine [periplasm] + H+ [cytosol]. Glycine betaine transport via proton antiport (periplasm), encoded by WP_090452780.1.
- Glycine betaine [periplasm] + H+ [periplasm] → Glycine betaine [cytosol] + H+ [cytosol]. Glycine betaine transport via proton symport (periplasm), encoded by WP_090454944.1. MetaNetX MNXR100315.
- Glycine betaine [periplasm] + Sodium [periplasm] → Glycine betaine [cytosol] + Sodium [cytosol]. Betaine transport  sodium symport, encoded by WP_167362882.1 or WP_224795436.1.
- Glycine [periplasm] + Sodium [periplasm] → Glycine [cytosol] + Sodium [cytosol]. Glycine transport in via sodium symport (periplasm), encoded by WP_090452195.1. MetaNetX MNXR100351.
- Glycine [cytosol] ⇌ Glycine [periplasm]. Glycine transport via facillitated diffusion, no gene assigned.
- ATP [cytosol] + Reduced glutathione [cytosol] + H2O [cytosol] → ADP [cytosol] + Reduced glutathione [periplasm] + H+ [cytosol] + Phosphate [cytosol]. Glutathione export via ABC system (cytoplasm to periplasm), encoded by WP_057712552.1. Rhea 29787, 29788; MetaNetX MNXR100447.
- ATP [cytosol] + Reduced glutathione [periplasm] + H2O [cytosol] → ADP [cytosol] + Reduced glutathione [cytosol] + H+ [cytosol] + Phosphate [cytosol]. Reduced glutathione via ABC system (periplasm), encoded by (WP_057714915.1 and WP_090455103.1) or (WP_057714915.1 and WP_090454457.1 and WP_090455103.1) or (WP_057714915.1 and WP_090454457.1 and WP_090454458.1 and WP_090455103.1). Rhea 29787, 29788; MetaNetX MNXR100448.
- H+ [periplasm] + L-Homoserine [cytosol] → H+ [cytosol] + L-Homoserine [periplasm]. L-homoserineserine efflux via proton symport, encoded by WP_057712801.1 or WP_090456985.1. Rhea 29003, 29004; MetaNetX MNXR100676.
- H+ [periplasm] + L-Homoserine [periplasm] → H+ [cytosol] + L-Homoserine [cytosol]. L homoserine via proton symport, no gene assigned.
- ATP [cytosol] + H2O [cytosol] + L-Isoleucine [periplasm] → ADP [cytosol] + H+ [cytosol] + L-Isoleucine [cytosol] + Phosphate [cytosol]. L-isoleucine transport via ABC system (periplasm), encoded by WP_090454705.1 or (WP_007989979.1 and WP_008018591.1 and WP_057713401.1 and WP_090457576.1) or (WP_007947264.1 and WP_046816661.1 and WP_057716102.1 and WP_057716103.1 and WP_057716104.1) or (WP_007979705.1 and WP_008048115.1 and WP_057712220.1 and WP_090452840.1 and WP_090452841.1). Rhea 29819, 29820; MetaNetX MNXR100821.
- H+ [periplasm] + L-Isoleucine [cytosol] → H+ [cytosol] + L-Isoleucine [periplasm]. L-isoleucine transport out via proton antiport (periplasm), no gene assigned.
- H+ [periplasm] + L-Isoleucine [periplasm] → H+ [cytosol] + L-Isoleucine [cytosol]. L-isoleucine reversible transport via proton symport (periplasm), encoded by WP_057715825.1. MetaNetX MNXR100822.
- ATP [cytosol] + H2O [cytosol] + L-Leucine [periplasm] → ADP [cytosol] + H+ [cytosol] + L-Leucine [cytosol] + Phosphate [cytosol]. L-leucine transport via ABC system (periplasm), encoded by WP_090454705.1 or (WP_007989979.1 and WP_008018591.1 and WP_057713401.1 and WP_090457576.1) or (WP_007947264.1 and WP_046816661.1 and WP_057716102.1 and WP_057716103.1 and WP_057716104.1) or (WP_007979705.1 and WP_008048115.1 and WP_057712220.1 and WP_090452840.1 and WP_090452841.1). Rhea 29807, 29808; MetaNetX MNXR101054.
- H+ [periplasm] + L-Leucine [cytosol] → H+ [cytosol] + L-Leucine [periplasm]. L-leucine transport out via proton antiport (periplasm), encoded by WP_090452245.1.
- H+ [periplasm] + L-Leucine [periplasm] → H+ [cytosol] + L-Leucine [cytosol]. L-leucine reversible transport via proton symport (periplasm), encoded by WP_057715825.1. MetaNetX MNXR101055.
- ATP [cytosol] + H2O [cytosol] + L-Lysine [periplasm] → ADP [cytosol] + H+ [cytosol] + L-Lysine [cytosol] + Phosphate [cytosol]. L-lysine transport via ABC system (periplasm) (EC 3.6.3.21), encoded by (WP_090452084.1 and WP_090452085.1) or (WP_090456270.1 and WP_090456953.1) or (WP_057716131.1 and WP_090455211.1 and WP_090455213.1) or (WP_090455211.1 and WP_090455213.1 and WP_090455215.1) or (WP_007972784.1 and WP_015093060.1 and WP_015093061.1 and WP_057712426.1) or (WP_015096506.1 and WP_056724133.1 and WP_056724135.1 and WP_057713607.1) or (WP_057716127.1 and WP_090455211.1 and WP_090455213.1 and WP_090455215.1) or (WP_090455211.1 and WP_090455213.1 and WP_090455215.1 and WP_090456270.1) or (WP_090455211.1 and WP_090455213.1 and WP_090455215.1 and WP_408003806.1). Rhea 29887, 29888; MetaNetX MNXR101265.
- H+ [periplasm] + L-Lysine [cytosol] → H+ [cytosol] + L-Lysine [periplasm]. L-lysine transport out via proton antiport (cytoplasm to periplasm), encoded by WP_057713460.1 or WP_057716232.1. MetaNetX MNXR101267.
- H+ [periplasm] + Melibiose [periplasm] → H+ [cytosol] + Melibiose [cytosol]. Melibiose transport in via symport (periplasm), no gene assigned. MetaNetX MNXR138587.
- H+ [periplasm] + Melibiose [cytosol] → H+ [cytosol] + Melibiose [periplasm]. Melibiose transport in via antiport (periplasm), encoded by WP_090451683.1 or WP_090451889.1 or WP_090453571.1. MetaNetX MNXR138588.
- ATP [cytosol] + H2O [cytosol] + L-Methionine [periplasm] → ADP [cytosol] + H+ [cytosol] + L-Methionine [cytosol] + Phosphate [cytosol]. L-methionine transport via ABC system (periplasm), encoded by WP_007975383.1 or (WP_056726939.1 and WP_057712488.1 and WP_090452479.1) or (WP_057712602.1 and WP_057712603.1 and WP_090452329.1) or (WP_007989979.1 and WP_008018591.1 and WP_057713401.1 and WP_090457576.1). Rhea 29779, 29780; MetaNetX MNXR101489.
- H+ [periplasm] + L-Methionine [cytosol] → H+ [cytosol] + L-Methionine [periplasm]. L-methionine tranport out via proton antiport (periplasm), encoded by WP_090452245.1.
- ATP [cytosol] + H2O [cytosol] + Protoheme [periplasm] → ADP [cytosol] + H+ [cytosol] + Protoheme [cytosol] + Phosphate [cytosol]. Protoheme transport via ABC system  periplasm to cytosol, encoded by WP_090454785.1 and WP_090454787.1 and WP_167362890.1.
- ATP [cytosol] + H2O [cytosol] + Protoheme [cytosol] → ADP [cytosol] + H+ [cytosol] + Protoheme [periplasm] + Phosphate [cytosol]. Protoheme transport via ABC system (periplasm) (EC 3.6.3.41), encoded by WP_008052305.1 or (WP_007983326.1 and WP_090453856.1 and WP_090453858.1). Rhea 19261, 19262; MetaNetX MNXR102624.
- H+ [periplasm] + L-Phenylalanine [periplasm] → H+ [cytosol] + L-Phenylalanine [cytosol]. L-phenylalanine reversible transport via proton symport (periplasm), encoded by WP_015096288.1 or WP_057715928.1 or WP_090453878.1 or WP_280523316.1. Rhea 28923, 28924; MetaNetX MNXR102635.
- L-Phenylalanine [cytosol] → L-Phenylalanine [periplasm]. L-phenylalanine transport out (periplasm), encoded by WP_280523316.1.
- H+ [periplasm] + L-Serine [periplasm] → H+ [cytosol] + L-Serine [cytosol]. L-serine reversible transport via proton symport (periplasm), encoded by WP_057715067.1. Rhea 28887, 28888; MetaNetX MNXR104352.
- L-Serine [cytosol] → L-Serine [periplasm]. L-serine export via facilitated transport, encoded by WP_090455452.1.
- Sodium [periplasm] + L-Serine [periplasm] → Sodium [cytosol] + L-Serine [cytosol]. L-serine via sodium symport (periplasm), encoded by WP_090456713.1. Rhea 29575, 29576; MetaNetX MNXR104346.
- ATP [cytosol] + H2O [cytosol] + Spermidine [periplasm] → ADP [cytosol] + H+ [cytosol] + Phosphate [cytosol] + Spermidine [cytosol]. Spermidine transport via ABC system (periplasm) (EC 3.6.3.31), encoded by (WP_057714359.1 and WP_057716218.1) or (WP_007981819.1 and WP_090455670.1 and WP_090457669.1) or (WP_057714359.1 and WP_057716218.1 and WP_057716221.1) or (WP_007980200.1 and WP_007980201.1 and WP_046039490.1 and WP_057713080.1) or (WP_057714359.1 and WP_057716218.1 and WP_057716220.1 and WP_057716221.1). Rhea 29999, 30000; MetaNetX MNXR104494.
- H+ [periplasm] + Spermidine [cytosol] → H+ [cytosol] + Spermidine [periplasm]. Spermidine transport out via proton antiport (periplasm), encoded by WP_007977599.1 and WP_024777146.1. Rhea 28735, 28736; MetaNetX MNXR104497.
- ATP [cytosol] + H2O [cytosol] + L-Threonine [periplasm] → ADP [cytosol] + H+ [cytosol] + Phosphate [cytosol] + L-Threonine [cytosol]. L-threonine transport via ABC system (periplasm), encoded by WP_007947264.1 and WP_046816661.1 and WP_057716102.1 and WP_057716103.1 and WP_057716104.1. MetaNetX MNXR104849.
- H+ [periplasm] + L-Threonine [cytosol] → H+ [cytosol] + L-Threonine [periplasm]. L-threonine efflux transport via proton antiport (periplasm), encoded by WP_057713341.1 or WP_090455916.1 or WP_090456985.1. Rhea 28995, 28996; MetaNetX MNXR104851.
- Sodium [periplasm] + L-Threonine [periplasm] → Sodium [cytosol] + L-Threonine [cytosol]. L-threonine  via sodium symport (periplasm), encoded by WP_090456713.1. MetaNetX MNXR104842.
- H+ [periplasm] + L-Tryptophan [periplasm] → H+ [cytosol] + L-Tryptophan [cytosol]. L-tryptophan reversible transport via proton symport (periplasm), encoded by WP_015096288.1 or WP_090453878.1 or WP_280523316.1. Rhea 28879, 28880; MetaNetX MNXR104950.
- L-Tryptophan [cytosol] → L-Tryptophan [periplasm]. L-tryptophan transport out (periplasm), encoded by WP_280523316.1.
- H+ [periplasm] + L-Tyrosine [periplasm] → H+ [cytosol] + L-Tyrosine [cytosol]. L-tyrosine reversible transport via proton symport (periplasm), encoded by WP_015096288.1 or WP_057715928.1 or WP_090453878.1 or WP_280523316.1. Rhea 28875, 28876; MetaNetX MNXR105003.
- L-Tyrosine [cytosol] → L-Tyrosine [periplasm]. L-tyrosine transport out (periplasm), encoded by WP_280523316.1.
- ATP [cytosol] + H2O [cytosol] + L-Valine [periplasm] → ADP [cytosol] + H+ [cytosol] + Phosphate [cytosol] + L-Valine [cytosol]. L-valine transport via ABC system (periplasm), encoded by WP_090454705.1 or (WP_007989979.1 and WP_008018591.1 and WP_057713401.1 and WP_090457576.1) or (WP_007947264.1 and WP_046816661.1 and WP_057716102.1 and WP_057716103.1 and WP_057716104.1) or (WP_007979705.1 and WP_008048115.1 and WP_057712220.1 and WP_090452840.1 and WP_090452841.1). Rhea 29803, 29804; MetaNetX MNXR105187.
- H+ [periplasm] + L-Valine [cytosol] → H+ [cytosol] + L-Valine [periplasm]. L-valine transport out via proton antiport (periplasm), encoded by WP_090454730.1.
- H+ [periplasm] + L-Valine [periplasm] → H+ [cytosol] + L-Valine [cytosol]. L-valine reversible transport via proton symport (periplasm), encoded by WP_057715825.1 or WP_090454730.1. MetaNetX MNXR105188.

Subsystem: Transport, Inner Membrane